A KEGG organism pathway
Organism: Haloferax volcanii wsp1 (Prokaryotes > Archaea > Methanobacteriota > Haloferax)
Derived from the reference map by orthology, which does not show that the pathway is active here.

## Genes
  G3A49_14540: peptidylprolyl isomerase [K03767; EC 5.2.1.8]
  G3A49_12495: DNA-directed RNA polymerase, subunit E'' [K15171]
  G3A49_03640: transcription elongation factor Spt5 [K15172]

This pathway is Viral life cycle - HIV-1 - Haloferax volcanii wsp1.
KEGG pathway hale03250
Class: Genetic Information Processing > Information processing in viruses
